Chlorocyclohexane and chlorobenzene degradation in Bacteroides thetaiotaomicron
Subsystem of 818.23 (emmamglass/PATHGENN), a genome-scale metabolic model of Bacteroides thetaiotaomicron. It holds 7 reactions and 6 genes.
The model file names no subsystems; reactions are grouped by the subsystem or pathway that their identifiers have in BiGG, VMH, KEGG or MetaCyc, so a group may be only a fragment of its pathway.
Identifiers like dpg:DESPIGER_0862 are KEGG genes, often of other species, which seem to stand in for this genome's matching genes.

- trans-4-Carboxymethylenebut-2-en-4-olide + H2O <-> Maleylacetate + H+ in the cytosol. 4-carboxymethylenebut-2-en-4-olide lactonohydrolase (EC 3.1.1.45), encoded by dpg:DESPIGER_0862 or llu:AKJ09_01258 or thc:TCCBUS3UF1_17280 or mzi:HWN40_06365.
- 4-Carboxymethylenebut-2-en-4-olide + H2O <-> H+ + Maleylacetate in the cytosol. 4-Carboxymethylenebut-2-en-4-olide lactonohydrolase (EC 3.1.1.45), encoded by dpg:DESPIGER_0862 or llu:AKJ09_01258 or thc:TCCBUS3UF1_17280 or mzi:HWN40_06365.
- 2,5-Dichloro-carboxymethylenebut-2-en-4-olide + H2O -> 2,5-Dichloro-4-oxohex-2-enedioate + H+ in the cytosol. 4-carboxymethylenebut-2-en-4-olide lactonohydrolase (EC 3.1.1.45), encoded by dpg:DESPIGER_0862 or llu:AKJ09_01258 or thc:TCCBUS3UF1_17280 or mzi:HWN40_06365.
- 2,3,5-Trichlorodienelactone + H2O -> 2,3,5-Trichloromaleylacetate + H+ in the cytosol. 2,3,5-trichlorodienelactone lactonohydrolase (EC 3.1.1.45), encoded by dpg:DESPIGER_0862 or llu:AKJ09_01258 or thc:TCCBUS3UF1_17280 or mzi:HWN40_06365.
- 4-Chlorocatechol + O2 -> 5-Chloro-2-hydroxymuconic semialdehyde + H+ in the cytosol. rxn03706 (EC 1.13.11.2), encoded by sdj:NCTC13534_00262.
- 3-Chloro-cis,cis-muconate + H+ <-> Protoanemonin + CO2 + Cl- in the cytosol. rxn03691 (EC 5.5.1.1), encoded by rha:RHA1_ro02372.
- Protoanemonin + H2O <-> cis-Acetylacrylate + H+ in the cytosol. Protoanemonin lactonohydrolase (EC 3.1.1.45), encoded by dpg:DESPIGER_0862 or llu:AKJ09_01258 or thc:TCCBUS3UF1_17280 or mzi:HWN40_06365.

Genes: dpg:DESPIGER_0862, llu:AKJ09_01258, thc:TCCBUS3UF1_17280, mzi:HWN40_06365, sdj:NCTC13534_00262, rha:RHA1_ro02372